One subsystem of AGORA2 Lactobacillus crispatus JV V01, a genome-scale metabolic model of Lactobacillus crispatus JV V01, version 2.01: 7 reactions and 9 genes.
Reactions are grouped by the subsystem they have in other AGORA2 strains.

- Water + O-Phospho-4-hydroxy-L-threonine -> 4-Hydroxy-L-threonine + hydrogenphosphate in the cytoplasm. 4-Hydroxy-L-threonine synthase (EC 4.2.3.1), encoded by WP_005719213.1 or HMPREF0506_RS03770.
- D-Erythrose 4-phosphate + Water + Nicotinamide adenine dinucleotide <-> 4-Phospho-D-erythronate + 2 proton + Nicotinamide adenine dinucleotide - reduced in the cytoplasm. Erythrose 4-phosphate dehydrogenase (EC 1.2.1.72), encoded by 491076.4.517.peg.
- ATP + Pyridoxamine -> ADP + proton + Pyridoxamine 5-phosphate in the cytoplasm. Pyridoxamine Kinase (EC 2.7.1.35), encoded by WP_005719209.1 or HMPREF0506_RS03760.
- Water + O2 + Pyridoxamine 5-phosphate -> Hydrogen peroxide + Ammonium + Pyridoxal 5-phosphate in the cytoplasm. Pyridoxamine 5-Phosphate Oxidase (EC 1.4.3.5), encoded by HMPREF0506_RS03300 or E6A57_RS05570 [WP_005722407.1].
- ATP + Pyridoxal -> ADP + proton + Pyridoxal 5-phosphate in the cytoplasm. Pyridoxal Kinase (EC 2.7.1.35), encoded by 491076.4.1011_11.peg or 491076.4.1012_11.peg.
- ATP + Pyridoxine -> ADP + proton + Pyridoxine 5-phosphate in the cytoplasm. Pyridoxine Kinase (EC 2.7.1.35), encoded by WP_005719209.1 or HMPREF0506_RS03760.
- Nicotinamide adenine dinucleotide + Pyridoxine 5-phosphate -> proton + Nicotinamide adenine dinucleotide - reduced + Pyridoxal 5-phosphate in the cytoplasm. pyridoxine 5-phosphate oxidase (anaerboic (EC 1.4.3.5), no gene assigned.

Genes: WP_005719213.1, HMPREF0506_RS03770, 491076.4.517.peg, HMPREF0506_RS03300, E6A57_RS05570, WP_005719209.1, HMPREF0506_RS03760, 491076.4.1011_11.peg, 491076.4.1012_11.peg

Subsystem: Vitamin B6 metabolism